2702.527 (emmamglass/bacterialvaginosis_interactions): Phenylalanine metabolism
Organism: Gardnerella vaginalis
6 reactions and 9 genes.
The model file names no subsystems; reactions are grouped by the subsystem or pathway that their identifiers have in BiGG, VMH, KEGG or MetaCyc, so a group may be only a fragment of its pathway.
Identifiers like nop:Nos7524_1812 are KEGG genes, often of other species, which seem to stand in for this genome's matching genes.

1. Phenylpyruvate keto-enol-isomerase (rxn01004_c), EC 5.3.2.1
   Phenylpyruvate <=> enol-Phenylpyruvate  (cytosol)
   Genes: nop:Nos7524_1812

2. Phenylalanine Transaminase (rxn38254_c), EC 2.6.1.1, 2.6.1.5, 2.6.1.57
   L-Glutamate + Phenylpyruvate <=> 2-Oxoglutarate + L-Phenylalanine  (cytosol)
   Genes: gvh:HMPREF9231_0222 or gvg:HMPREF0421_20325

3. N-Benzoylglycine amidohydrolase (rxn01037_c), EC 3.5.1.32
   Hippurate + H2O <=> Benzoate + Glycine  (cytosol)
   Genes: spe:Spro_3206

4. 2-phenylacetamide amidohydrolase (rxn32389_c), EC 3.5.1.4
   2-Phenylacetamide + H2O + H+ <=> NH3 + PACT  (cytosol)
   Genes: lagg:B0E33_10030

5. Phenylacetate-Coa Ligase (rxn30045_c), EC 6.2.1.30
   PACT + ATP + CoA => Phenylacetyl-CoA + PPi + AMP + 2 H+  (cytosol)
   Genes: dov:DSCO28_35770 or dalk:DSCA_28400 or dwd:DSCW_47150

6. Acetaldehyde Dehydrogenase (Acetylating) (rxn32711_c), EC 1.2.1.10
   NAD + CoA + Acetaldehyde <=> NADH + Acetyl-CoA + H+  (cytosol)
   Genes: gvg:HMPREF0421_21285

Genes: nop:Nos7524_1812, gvh:HMPREF9231_0222, gvg:HMPREF0421_20325, spe:Spro_3206, dov:DSCO28_35770, dalk:DSCA_28400, dwd:DSCW_47150, lagg:B0E33_10030, gvg:HMPREF0421_21285